Cardiolipin Biosynthesis CL(i-12:0/a-17:0/i-15:0/i-22:0)[rac] (SMP0367440)

Organism: Homo sapiens
Category: Metabolite Pathway / Metabolic

Summary:
Cardiolipin (CL) is an important component of the inner mitochondrial membrane where it constitutes about 20% of the total lipid composition. It is essential for the optimal function of numerous enzymes that are involved in mitochondrial energy metabolism (Wikipedia). Cardiolipin biosynthesis occurs mainly in the mitochondria, but there also exists an alternative synthesis route for CDP-diacylglycerol that takes place in the endoplasmic reticulum. This second route may supplement this pathway. All membrane-localized enzymes are coloured dark green in the image. First, dihydroxyacetone phosphate (or glycerone phosphate) from glycolysis is used by the cytosolic enzyme glycerol-3-phosphate dehydrogenase [NAD(+)] to synthesize sn-glycerol 3-phosphate. Second, the mitochondrial outer membrane enzyme glycerol-3-phosphate acyltransferase esterifies an acyl-group to the sn-1 position of sn-glycerol 3-phosphate to form 1-acyl-sn-glycerol 3-phosphate (lysophosphatidic acid or LPA). Third, the enzyme 1-acyl-sn-glycerol-3-phosphate acyltransferase converts LPA into phosphatidic acid (PA or 1,2-diacyl-sn-glycerol 3-phosphate) by esterifying an acyl-group to the sn-2 position of the glycerol backbone. PA is then transferred to the inner mitochondrial membrane to continue cardiolipin synthesis. Fourth, magnesium-dependent phosphatidate cytidylyltransferase catalyzes the conversion of PA into CDP-diacylglycerol. Fifth, CDP-diacylglycerol--glycerol-3-phosphate 3-phosphatidyltransferase synthesizes phosphatidylglycerophosphate (PGP). Sixth, phosphatidylglycerophosphatase and protein-tyrosine phosphatase dephosphorylates PGP to form phosphatidylglycerol (PG). Last, cardiolipin synthase catalyzes the synthesis of cardiolipin by transferring a phosphatidyl group from a second CDP-diacylglycerol to PG. It requires a divalent metal cation cofactor.

References:
PMID 16678169, PMID 21173190, PMID 22409430, PMID 16460752, PMID 24549054, PMID 7772607, PMID 14702039